Organism: Saccharomyces cerevisiae
Category: Metabolite Pathway / Metabolic

Summary
The biosynthesis of cardiolipin (CL) begins in the endoplasmic reticulum. Glycerone phosphate interacts with an NADPH resulting in the release of NADP and glycerol 3-phosphate. Glycerol 3-phosphate reacts with glycerol-3-phosphate O-acyltransferase resulting in the release of 1-acyl-sn-glycerol 3-phosphate (lysophosphatidic acid or LysoPA). The resulting compound reacts with an acyl-CoA via lysophosphatidate acyltransferase, resulting in the release of a phosphatidic acid (PA or 1,2-diacyl-sn-glycerol 3-phosphate). Phosphatidic acid is transported to the mitochondrial outer membrane. Once in, it gets transported into the mitochondrial inner membrane. The phosphatidic acid reacts with cytidine triphosphate through a phosphatidate cytidyltransferase resulting in the release of a CDP-diacylglycerol (CDP-DG). The resulting compound reacts with a glycerol 3-phosphate through a CDP-diacylglycerol-glycerol-3-phosphate 3-phosphatidyltransferase resulting in the release of cytidine monophosphate and phosphatidylglycerophosphate (PGP). PGP reacts with phosphatidylglycerophosphatase GEP4 resulting in the release of phosphatidylglycerol (PG). PG reacts with a CDP-DG through a cardiolipin synthase resulting in the release of CL and cytidine monophosphate. Cardiolipin remodelling begins with the removal of an acyl chain to form 1-monolysocardiolipin (1-MLCL) via the lipase Cld1p. This is followed by the enzyme Taz1p transferring an acyl chain from a phospholipid (e.g. phosphatidylcholine) to reform cardiolipin.

Reactions
1. Hydrogen Ion + Glycerone phosphate + NADPH => NADP + Glycerol 3-phosphate
2. (2E)-Hexadecenoyl-CoA + Glycerol 3-phosphate => Coenzyme A + 1-palmitoylglycerol 3-phosphate; catalysed by Glycerol-3-phosphate O-acyltransferase (GPT2, SCT1)
3. Palmityl-CoA + 1-palmitoylglycerol 3-phosphate => Coenzyme A + PA(16:1(11Z)/16:1(9Z)); catalysed by oleoyl-CoA: lysophosphatidate acyltransferase (LOA1, ALE1, TGL4, SLC1, TGL5)
4. Transport: PA(16:1(11Z)/16:1(9Z)) [Endoplasmic Reticulum] => PA(16:1(11Z)/16:1(9Z)) [Mitochondrial Outer Membrane]; transporter: ERMES COMPLEX (MMM1, MDM12, MDM10, MDM34)
5. Transport: PA(16:1(11Z)/16:1(9Z)) [Mitochondrial Outer Membrane] => PA(16:1(11Z)/16:1(9Z)) [Inner Membrane]; transporter: Ups1/Mdm35p heterodimer (UPS1, MDM35)
6. Cytidine triphosphate + Hydrogen Ion + PA(16:1(11Z)/16:1(9Z)) => CDP-DG(16:1(11Z)/16:1(9Z)) + Pyrophosphate; catalysed by Phosphatidate cytidylyltransferase (CDS1, TAM41); EC 2.7.7.41
7. CDP-DG(16:1(11Z)/16:1(9Z)) + Glycerol 3-phosphate => Cytidine monophosphate + Hydrogen Ion + PGP(16:1(11Z)/16:1(9Z)); catalysed by CDP-diacylglycerol--glycerol-3-phosphate 3-phosphatidyltransferase (PGS1); EC 2.7.8.5
8. Water + PGP(16:1(11Z)/16:1(9Z)) => PG(16:1(11Z)/16:1(9Z)) + Phosphate; catalysed by Phosphatidylglycerophosphatase GEP4, mitochondrial (GEP4); EC 3.1.3.27
9. CDP-DG(16:1(9Z)/22:1(9Z)) + PG(16:1(11Z)/16:1(9Z)) => Cytidine monophosphate + Hydrogen Ion + CL(16:1(11Z)/16:1(9Z)/16:1(9Z)/22:1(9Z)); catalysed by Cardiolipin synthase (CMP-forming) (CRD1); EC 2.7.8.41
10. CL(16:1(11Z)/16:1(9Z)/16:1(9Z)/22:1(9Z)) => CL(16:1(11Z)/16:1(9Z)/16:1(9Z)/22:1(9Z)) (the change is not specified)
11. CL(16:1(11Z)/16:1(9Z)/16:1(9Z)/22:1(9Z)) => 1-MLCL(0:0/16:0/16:0/16:0); catalysed by lipase Cldp1 (CENPK1137D_3078)
12. 1-MLCL(0:0/16:0/16:0/16:0) => 2-MLCL(16:0/16:0/16:0/0:0)
13. 2-MLCL(16:0/16:0/16:0/0:0) => 2-MLCL(16:0/16:0/16:0/0:0) (the change is not specified)
14. 2-MLCL(16:0/16:0/16:0/0:0) => CL(16:1(11Z)/16:1(9Z)/16:1(9Z)/22:1(9Z)); catalysed by transacylase Taz1p (CENPK1137D_1833)

Proteins
Glycerol-3-phosphate O-acyltransferase 2 (GPT2, P36148); Glycerol-3-phosphate O-acyltransferase 1 (SCT1, P32784); acyl-CoA:lyso-phospholipid acyltransferase (ALE1, Q08548); Probable 1-acyl-sn-glycerol-3-phosphate acyltransferase (SLC1, P33333); Lipase 4 (TGL4, P36165); Lysophosphatidic acid:oleoyl-CoA acyltransferase 1 (LOA1, Q06508); Lipase 5 (TGL5, Q12043); CDP-diacylglycerol--glycerol-3-phosphate 3-phosphatidyltransferase (PGS1, P25578); Phosphatidate cytidylyltransferase, mitochondrial (TAM41, P53230); Phosphatidylglycerophosphatase GEP4, mitochondrial (GEP4, P38812); Protein UPS1, mitochondrial (UPS1, Q05776); Mitochondrial distribution and morphology protein 34 (MDM34, P53083); Phosphatidate cytidylyltransferase (CDS1, P38221); Mitochondrial distribution and morphology protein 35 (MDM35, O60200); Maintenance of mitochondrial morphology protein 1 (MMM1, P41800); Mitochondrial distribution and morphology protein 10 (MDM10, P18409); Mitochondrial distribution and morphology protein 12 (MDM12, Q92328); Cardiolipin synthase (CMP-forming) (CRD1, Q07560); lipase Cldp1 (CENPK1137D_3078, N1P9W4); transacylase Taz1p (CENPK1137D_1833, N1NWI7)

Metabolites
(2E)-Hexadecenoyl-CoA; 1-MLCL(0:0/16:0/16:0/16:0); 1-palmitoylglycerol 3-phosphate; 2-MLCL(16:0/16:0/16:0/0:0); CDP-DG(16:1(11Z)/16:1(9Z)); CDP-DG(16:1(9Z)/22:1(9Z)); CL(16:1(11Z)/16:1(9Z)/16:1(9Z)/22:1(9Z)); Coenzyme A; Cytidine monophosphate; Cytidine triphosphate; Glycerol 3-phosphate; Glycerone phosphate; Hydrogen Ion; NADP; NADPH; PA(16:1(11Z)/16:1(9Z)); PG(16:1(11Z)/16:1(9Z)); PGP(16:1(11Z)/16:1(9Z)); Palmityl-CoA; Phosphate; Pyrophosphate; Water

References
PMID 24184646, PMID 8196651, PMID 7961476, PMID 15210723, PMID 7476212, PMID 8789261, PMID 9169874, PMID 11544256, PMID 8196765, PMID 24374639, PMID 7608137, PMID 1332308, PMID 8972579

Pathway: Cardiolipin Biosynthesis CL(16:1(11Z)/16:1(9Z)/16:1(9Z)/22:1(9Z)) (SMP0011846, PW012704)